Biosynthesis of secondary metabolites - Microbulbifer bruguierae (part 1 of 3)
KEGG pathway mbrg01110
Organism: Microbulbifer bruguierae (Prokaryotes > Bacteria > other Gammaproteobacteria > Microbulbifer)
Genes are placed on KEGG's reference pathway by orthology. The organism may not use every step.
Class: Pathway map

Valine/isoleucine biosynthesis, pyruvate => valine / 2-oxobutanoate => isoleucine (module M00019, complete in this genome)
1) Pyruvate <=> (S)-2-Acetolactate. (S)-2-Acetolactate + CO2 <=> 2 Pyruvate (R00226, EC 2.2.1.6). Catalysed by acetolactate synthase I/II/III large subunit: PVT68_05730, PVT68_07735; acetolactate synthase I/III small subunit: ilvN (PVT68_07730).
2) (S)-2-Acetolactate <=> 3-Hydroxy-3-methyl-2-oxobutanoic acid (R05071, EC 1.1.1.86). Catalysed by ketol-acid reductoisomerase: ilvC (PVT68_07725).
3) 3-Hydroxy-3-methyl-2-oxobutanoic acid <=> (R)-2,3-Dihydroxy-3-methylbutanoate. (R)-2,3-Dihydroxy-3-methylbutanoate + NADP+ <=> 3-Hydroxy-3-methyl-2-oxobutanoic acid + NADPH + H+ (R04440, EC 1.1.1.86). Catalysed by ketol-acid reductoisomerase: ilvC.
Alternative to steps 2-3: (S)-2-Acetolactate => (R)-2,3-Dihydroxy-3-methylbutanoate. (R)-2,3-Dihydroxy-3-methylbutanoate + NADP+ <=> (S)-2-Acetolactate + NADPH + H+ (R04439, EC 1.1.1.86). Catalysed by ketol-acid reductoisomerase: ilvC.
4) (R)-2,3-Dihydroxy-3-methylbutanoate <=> 3-Methyl-2-oxobutanoic acid. (R)-2,3-Dihydroxy-3-methylbutanoate <=> 3-Methyl-2-oxobutanoic acid + H2O (R04441, EC 4.2.1.9). Catalysed by dihydroxy-acid dehydratase: ilvD (PVT68_14460).
5) 3-Methyl-2-oxobutanoic acid <=> L-Valine. L-Valine + 2-Oxoglutarate <=> 3-Methyl-2-oxobutanoic acid + L-Glutamate (R01214, EC 2.6.1.42). Catalysed by branched-chain amino acid aminotransferase: PVT68_07475, PVT68_14550.
6) New starting compound: 2-Oxobutanoate <=> (S)-2-Aceto-2-hydroxybutanoate. Pyruvate + 2-Oxobutanoate <=> (S)-2-Aceto-2-hydroxybutanoate + CO2 (R08648, EC 2.2.1.6). Catalysed by acetolactate synthase I/II/III large subunit: PVT68_05730, PVT68_07735; acetolactate synthase I/III small subunit: ilvN.
7) (S)-2-Aceto-2-hydroxybutanoate <=> (R)-3-Hydroxy-3-methyl-2-oxopentanoate (R05069, EC 1.1.1.86). Catalysed by ketol-acid reductoisomerase: ilvC.
8) (R)-3-Hydroxy-3-methyl-2-oxopentanoate <=> (R)-2,3-Dihydroxy-3-methylpentanoate. (R)-2,3-Dihydroxy-3-methylpentanoate + NADP+ <=> (R)-3-Hydroxy-3-methyl-2-oxopentanoate + NADPH + H+ (R05068, EC 1.1.1.86). Catalysed by ketol-acid reductoisomerase: ilvC.
9) (R)-2,3-Dihydroxy-3-methylpentanoate <=> (S)-3-Methyl-2-oxopentanoic acid. (R)-2,3-Dihydroxy-3-methylpentanoate <=> (S)-3-Methyl-2-oxopentanoic acid + H2O (R05070, EC 4.2.1.9). Catalysed by dihydroxy-acid dehydratase: ilvD.
10) (S)-3-Methyl-2-oxopentanoic acid <=> L-Isoleucine. L-Isoleucine + 2-Oxoglutarate <=> (S)-3-Methyl-2-oxopentanoic acid + L-Glutamate (R02199, EC 2.6.1.42). Catalysed by branched-chain amino acid aminotransferase: PVT68_07475, PVT68_14550.

Heme biosynthesis, plants and bacteria, glutamate => heme (module M00121, complete in this genome)
1) L-Glutamate <=> L-Glutamyl-tRNA(Glu). tRNA(Glu) + L-Glutamate + ATP <=> L-Glutamyl-tRNA(Glu) + Diphosphate + AMP (R05578, EC 6.1.1.17). Catalysed by glutamyl-tRNA synthetase: gltX (PVT68_16655).
2) L-Glutamyl-tRNA(Glu) <=> (S)-4-Amino-5-oxopentanoate. L-Glutamyl-tRNA(Glu) + NADPH + H+ <=> (S)-4-Amino-5-oxopentanoate + tRNA(Glu) + NADP+ (R04109, EC 1.2.1.70). Catalysed by glutamyl-tRNA reductase: hemA (PVT68_17000).
3) (S)-4-Amino-5-oxopentanoate <=> 5-Aminolevulinate. 5-Aminolevulinate <=> (S)-4-Amino-5-oxopentanoate (R02272, EC 5.4.3.8). Catalysed by glutamate-1-semialdehyde 2,1-aminomutase: hemL (PVT68_09385).
4) 5-Aminolevulinate <=> Porphobilinogen. 2 5-Aminolevulinate <=> Porphobilinogen + 2 H2O (R00036, EC 4.2.1.24). Catalysed by porphobilinogen synthase: hemB (PVT68_09400).
5) Porphobilinogen <=> Hydroxymethylbilane. 4 Porphobilinogen + H2O <=> Hydroxymethylbilane + 4 Ammonia (R00084, EC 2.5.1.61). Catalysed by hydroxymethylbilane synthase: hemC (PVT68_10040).
6) Hydroxymethylbilane <=> Uroporphyrinogen III. Hydroxymethylbilane <=> Uroporphyrinogen III + H2O (R03165, EC 4.2.1.75). Catalysed by uroporphyrinogen-III synthase: PVT68_10045.
7) Uroporphyrinogen III <=> Coproporphyrinogen III. Uroporphyrinogen III <=> Coproporphyrinogen III + 4 CO2 (R03197, EC 4.1.1.37). Catalysed by uroporphyrinogen decarboxylase: hemE (PVT68_09920).
8) Coproporphyrinogen III <=> Protoporphyrinogen IX. Coproporphyrinogen III + Oxygen <=> Protoporphyrinogen IX + 2 CO2 + 2 H2O (R03220, EC 1.3.3.3). Catalysed by coproporphyrinogen III oxidase: hemF (PVT68_11190). Alternatively: Coproporphyrinogen III + 2 S-Adenosyl-L-methionine <=> Protoporphyrinogen IX + 2 CO2 + 2 L-Methionine + 2 5'-Deoxyadenosine (R06895, EC 1.3.98.3). Catalysed by oxygen-independent coproporphyrinogen III oxidase: hemN (PVT68_15090).
9) Protoporphyrinogen IX => Protoporphyrin. Protoporphyrinogen IX + 3 Acceptor <=> Protoporphyrin + 3 Reduced acceptor (R12605, EC 1.3.99.-). Catalysed by protoporphyrinogen IX oxidase: hemJ (PVT68_09375).
10) Protoporphyrin <=> Heme. Protoporphyrin + Fe2+ <=> Heme + 2 H+ (R00310, EC 4.98.1.1). Catalysed by protoporphyrin/coproporphyrin ferrochelatase: hemH (PVT68_00110).

Histidine biosynthesis, PRPP => histidine (module M00026, complete in this genome)
1) 5-Phospho-alpha-D-ribose 1-diphosphate <=> 1-(5-Phospho-D-ribosyl)-ATP. 1-(5-Phospho-D-ribosyl)-ATP + Diphosphate <=> ATP + 5-Phospho-alpha-D-ribose 1-diphosphate (R01071, EC 2.4.2.17). Catalysed by ATP phosphoribosyltransferase: hisG (PVT68_06640); ATP phosphoribosyltransferase regulatory subunit: PVT68_09830.
2) 1-(5-Phospho-D-ribosyl)-ATP <=> Phosphoribosyl-AMP. 1-(5-Phospho-D-ribosyl)-ATP + H2O <=> Phosphoribosyl-AMP + Diphosphate (R04035, EC 3.6.1.31). Catalysed by phosphoribosyl-ATP pyrophosphohydrolase: PVT68_12160.
3) Phosphoribosyl-AMP <=> 5-(5-Phospho-D-ribosylaminoformimino)-1-(5-phosphoribosyl)-imidazole-4-carboxamide. Phosphoribosyl-AMP + H2O <=> 5-(5-Phospho-D-ribosylaminoformimino)-1-(5-phosphoribosyl)-imidazole-4-carboxamide (R04037, EC 3.5.4.19). Catalysed by phosphoribosyl-AMP cyclohydrolase: hisI (PVT68_12155).
4) 5-(5-Phospho-D-ribosylaminoformimino)-1-(5-phosphoribosyl)-imidazole-4-carboxamide <=> N-(5'-Phospho-D-1'-ribulosylformimino)-5-amino-1-(5''-phospho-D-ribosyl)-4-imidazolecarboxamide (R04640, EC 5.3.1.16). Catalysed by phosphoribosylformimino-5-aminoimidazole carboxamide ribotide isomerase: hisA (PVT68_12745).
5) N-(5'-Phospho-D-1'-ribulosylformimino)-5-amino-1-(5''-phospho-D-ribosyl)-4-imidazolecarboxamide <=> D-erythro-1-(Imidazol-4-yl)glycerol 3-phosphate. N-(5'-Phospho-D-1'-ribulosylformimino)-5-amino-1-(5''-phospho-D-ribosyl)-4-imidazolecarboxamide + L-Glutamine <=> D-erythro-1-(Imidazol-4-yl)glycerol 3-phosphate + 1-(5'-Phosphoribosyl)-5-amino-4-imidazolecarboxamide + L-Glutamate (R04558, EC 4.3.2.10). Catalysed by imidazole glycerol-phosphate synthase subunit HisF: hisF (PVT68_12750); imidazole glycerol-phosphate synthase subunit HisH: hisH (PVT68_12740).
6) D-erythro-1-(Imidazol-4-yl)glycerol 3-phosphate <=> 3-(Imidazol-4-yl)-2-oxopropyl phosphate. D-erythro-1-(Imidazol-4-yl)glycerol 3-phosphate <=> 3-(Imidazol-4-yl)-2-oxopropyl phosphate + H2O (R03457, EC 4.2.1.19). Catalysed by imidazoleglycerol-phosphate dehydratase: hisB (PVT68_12735).
7) 3-(Imidazol-4-yl)-2-oxopropyl phosphate <=> L-Histidinol phosphate. L-Histidinol phosphate + 2-Oxoglutarate <=> 3-(Imidazol-4-yl)-2-oxopropyl phosphate + L-Glutamate (R03243, EC 2.6.1.9). Catalysed by histidinol-phosphate aminotransferase: PVT68_09625, hisC (PVT68_15255).
8) L-Histidinol phosphate <=> L-Histidinol. Reaction R03013. No gene is listed for this step.
9) L-Histidinol <=> L-Histidinal. L-Histidinol + NAD+ <=> L-Histidinal + NADH + H+ (R03012, EC 1.1.1.23). Catalysed by histidinol dehydrogenase: hisD (PVT68_06635).
10) L-Histidinal <=> L-Histidine. L-Histidinal + H2O + NAD+ <=> L-Histidine + NADH + H+ (R01163, EC 1.1.1.23). Catalysed by histidinol dehydrogenase: hisD.

Ubiquinone biosynthesis, prokaryotes, chorismate (+ polyprenyl-PP) => ubiquinol (module M00117, complete in this genome)
1) Chorismate <=> 4-Hydroxybenzoate. 4-Hydroxybenzoate + Pyruvate <=> Chorismate (R01302, EC 4.1.3.40). Catalysed by chorismate lyase: PVT68_11810.
2) 4-Hydroxybenzoate + all-trans-Polyprenyl diphosphate <=> 4-Hydroxy-3-polyprenylbenzoate. all-trans-Polyprenyl diphosphate + 4-Hydroxybenzoate <=> 4-Hydroxy-3-polyprenylbenzoate + Diphosphate (R05000, EC 2.5.1.39). Catalysed by 4-hydroxybenzoate polyprenyltransferase: ubiA (PVT68_11805).
3) 4-Hydroxy-3-polyprenylbenzoate <=> 2-Polyprenylphenol. 2-Polyprenylphenol + CO2 <=> 4-Hydroxy-3-polyprenylbenzoate (R04985, EC 4.1.1.98). Catalysed by 4-hydroxy-3-polyprenylbenzoate decarboxylase: ubiD (PVT68_10075); flavin prenyltransferase: PVT68_06735.
4) 2-Polyprenylphenol <=> 2-Polyprenyl-6-hydroxyphenol. 2-Polyprenylphenol + NADPH + H+ + Oxygen <=> 2-Polyprenyl-6-hydroxyphenol + NADP+ + H2O (R08768, EC 1.14.13.240). Catalysed by 2-polyprenylphenol 6-hydroxylase: PVT68_14320.
5) 2-Polyprenyl-6-hydroxyphenol <=> 2-Polyprenyl-6-methoxyphenol. 2-Polyprenyl-6-hydroxyphenol + S-Adenosyl-L-methionine <=> 2-Polyprenyl-6-methoxyphenol + S-Adenosyl-L-homocysteine (R08769, EC 2.1.1.222). Catalysed by 2-polyprenyl-6-hydroxyphenyl methylase / 3-demethylubiquinone-9 3-methyltransferase: ubiG (PVT68_00350).
6) 2-Polyprenyl-6-methoxyphenol <=> 2-Methoxy-6-all-trans-polyprenyl-1,4-benzoquinol. 2-Polyprenyl-6-methoxyphenol + Oxygen <=> 2-Methoxy-6-all-trans-polyprenyl-1,4-benzoquinol + H2O (R12658, EC 1.14.13.-). Catalysed by 2-octaprenyl-6-methoxyphenol hydroxylase: ubiH (PVT68_14315).
7) 2-Methoxy-6-all-trans-polyprenyl-1,4-benzoquinol <=> 5-Methoxy-2-methyl-3-(all-trans-polyprenyl)benzene-1,4-diol. S-Adenosyl-L-methionine + 2-Methoxy-6-all-trans-polyprenyl-1,4-benzoquinol <=> S-Adenosyl-L-homocysteine + 5-Methoxy-2-methyl-3-(all-trans-polyprenyl)benzene-1,4-diol (R09737, EC 2.1.1.201). Catalysed by demethylmenaquinone methyltransferase / 2-methoxy-6-polyprenyl-1,4-benzoquinol methylase: ubiE (PVT68_12140).
8) 5-Methoxy-2-methyl-3-(all-trans-polyprenyl)benzene-1,4-diol <=> 3-Demethylubiquinol. 5-Methoxy-2-methyl-3-(all-trans-polyprenyl)benzene-1,4-diol + Reduced acceptor + Oxygen <=> 3-Demethylubiquinol + Acceptor + H2O (R12067, EC 1.14.99.60). Catalysed by 3-demethoxyubiquinol 3-hydroxylase: coq7 (PVT68_09510).
9) 3-Demethylubiquinol <=> Ubiquinol. S-Adenosyl-L-methionine + 3-Demethylubiquinol <=> S-Adenosyl-L-homocysteine + Ubiquinol (R12657, EC 2.1.1.64). Catalysed by 2-polyprenyl-6-hydroxyphenyl methylase / 3-demethylubiquinone-9 3-methyltransferase: ubiG.

Siroheme biosynthesis, glutamyl-tRNA => siroheme (module M00846, complete in this genome)
1) L-Glutamyl-tRNA(Glu) <=> (S)-4-Amino-5-oxopentanoate. Reaction R04109 (hemA), as in step 2 of module M00121.
2) (S)-4-Amino-5-oxopentanoate <=> 5-Aminolevulinate. Reaction R02272 (hemL), as in step 3 of module M00121.
3) 5-Aminolevulinate <=> Porphobilinogen. Reaction R00036 (hemB), as in step 4 of module M00121.
4) Porphobilinogen <=> Hydroxymethylbilane. Reaction R00084 (hemC), as in step 5 of module M00121.
5) Hydroxymethylbilane <=> Uroporphyrinogen III. Reaction R03165 (PVT68_10045), as in step 6 of module M00121.
6) Uroporphyrinogen III <=> Precorrin 2. 2 S-Adenosyl-L-methionine + Uroporphyrinogen III <=> 2 S-Adenosyl-L-homocysteine + Precorrin 2 (R03194, EC 2.1.1.107). Catalysed by uroporphyrin-III C-methyltransferase / precorrin-2 dehydrogenase / sirohydrochlorin ferrochelatase: cysG (PVT68_01975); uroporphyrin-III C-methyltransferase: PVT68_10050.
7) Precorrin 2 <=> Sirohydrochlorin. Precorrin 2 + NAD+ <=> Sirohydrochlorin + NADH + H+ (R03947, EC 1.3.1.76). Catalysed by uroporphyrin-III C-methyltransferase / precorrin-2 dehydrogenase / sirohydrochlorin ferrochelatase: cysG.
8) Sirohydrochlorin <=> Siroheme. Siroheme + 2 H+ <=> Fe2+ + Sirohydrochlorin (R02864, EC 4.99.1.4). Catalysed by uroporphyrin-III C-methyltransferase / precorrin-2 dehydrogenase / sirohydrochlorin ferrochelatase: cysG.

Shikimate pathway, phosphoenolpyruvate + erythrose-4P => chorismate (module M00022, complete in this genome)
1) Phosphoenolpyruvate + D-Erythrose 4-phosphate <=> 2-Dehydro-3-deoxy-D-arabino-heptonate 7-phosphate. Phosphoenolpyruvate + D-Erythrose 4-phosphate + H2O <=> 2-Dehydro-3-deoxy-D-arabino-heptonate 7-phosphate + Orthophosphate (R01826, EC 2.5.1.54). Catalysed by 3-deoxy-7-phosphoheptulonate synthase: PVT68_00895, PVT68_01455.
2) 2-Dehydro-3-deoxy-D-arabino-heptonate 7-phosphate <=> 3-Dehydroquinate. 2-Dehydro-3-deoxy-D-arabino-heptonate 7-phosphate <=> 3-Dehydroquinate + Orthophosphate (R03083, EC 4.2.3.4). Catalysed by 3-dehydroquinate synthase: aroB (PVT68_09950).
3) 3-Dehydroquinate <=> 3-Dehydroshikimate. 3-Dehydroquinate <=> 3-Dehydroshikimate + H2O (R03084, EC 4.2.1.10). Catalysed by 3-dehydroquinate dehydratase II: aroQ (PVT68_09465).
4) 3-Dehydroshikimate <=> Shikimate. Shikimate + NADP+ <=> 3-Dehydroshikimate + NADPH + H+ (R02413, EC 1.1.1.25). Catalysed by shikimate dehydrogenase: aroE (PVT68_11180).
5) Shikimate <=> Shikimate 3-phosphate. ATP + Shikimate <=> ADP + Shikimate 3-phosphate (R02412, EC 2.7.1.71). Catalysed by shikimate kinase: PVT68_00280, PVT68_09955.
6) Shikimate 3-phosphate <=> 5-O-(1-Carboxyvinyl)-3-phosphoshikimate. Phosphoenolpyruvate + Shikimate 3-phosphate <=> Orthophosphate + 5-O-(1-Carboxyvinyl)-3-phosphoshikimate (R03460, EC 2.5.1.19). Catalysed by cyclohexadieny/prephenate dehydrogenase / 3-phosphoshikimate 1-carboxyvinyltransferase: PVT68_00375.
7) 5-O-(1-Carboxyvinyl)-3-phosphoshikimate <=> Chorismate. 5-O-(1-Carboxyvinyl)-3-phosphoshikimate <=> Chorismate + Orthophosphate (R01714, EC 4.2.3.5). Catalysed by chorismate synthase: aroC (PVT68_06015).

Tryptophan biosynthesis, chorismate => tryptophan (module M00023, complete in this genome)
1) Chorismate <=> Anthranilate. Chorismate + Ammonia <=> Anthranilate + Pyruvate + H2O (R00985, EC 4.1.3.27). Catalysed by anthranilate synthase component I: trpE (PVT68_13830); anthranilate synthase component II: PVT68_13840. Alternatively: Chorismate + L-Glutamine <=> Anthranilate + Pyruvate + L-Glutamate (R00986, EC 4.1.3.27). Catalysed by anthranilate synthase component I: trpE; anthranilate synthase component II: PVT68_13840.
2) Anthranilate <=> N-(5-Phospho-D-ribosyl)anthranilate. N-(5-Phospho-D-ribosyl)anthranilate + Diphosphate <=> Anthranilate + 5-Phospho-alpha-D-ribose 1-diphosphate (R01073, EC 2.4.2.18). Catalysed by anthranilate phosphoribosyltransferase: trpD (PVT68_13845).
3) N-(5-Phospho-D-ribosyl)anthranilate <=> 1-(2-Carboxyphenylamino)-1-deoxy-D-ribulose 5-phosphate (R03509, EC 5.3.1.24). Catalysed by phosphoribosylanthranilate isomerase: PVT68_05965.
4) 1-(2-Carboxyphenylamino)-1-deoxy-D-ribulose 5-phosphate <=> Indoleglycerol phosphate. 1-(2-Carboxyphenylamino)-1-deoxy-D-ribulose 5-phosphate <=> Indoleglycerol phosphate + CO2 + H2O (R03508, EC 4.1.1.48). Catalysed by indole-3-glycerol phosphate synthase: trpC (PVT68_13850).
5) Indoleglycerol phosphate <=> L-Tryptophan. L-Serine + Indoleglycerol phosphate <=> L-Tryptophan + D-Glyceraldehyde 3-phosphate + H2O (R02722, EC 4.2.1.20). Catalysed by tryptophan synthase alpha chain: trpA (PVT68_05955); tryptophan synthase beta chain: trpB (PVT68_05960).

Glyoxylate cycle (module M00012, complete in this genome)
1) Acetyl-CoA + Oxaloacetate <=> Citrate. Citrate + CoA <=> Acetyl-CoA + H2O + Oxaloacetate (R00351, EC 2.3.3.1, 2.3.3.5). Catalysed by citrate synthase: gltA (PVT68_17350); 2-methylcitrate synthase: prpC (PVT68_02790).
2) Citrate <=> cis-Aconitate. Citrate <=> cis-Aconitate + H2O (R01325, EC 4.2.1.3). Catalysed by aconitate hydratase 2 / 2-methylisocitrate dehydratase: acnB (PVT68_03300).
3) cis-Aconitate <=> Isocitrate. Isocitrate <=> cis-Aconitate + H2O (R01900, EC 4.2.1.3). Catalysed by aconitate hydratase 2 / 2-methylisocitrate dehydratase: acnB.
4) Isocitrate <=> Glyoxylate. Isocitrate <=> Succinate + Glyoxylate (R00479, EC 4.1.3.1). Catalysed by isocitrate/methylisocitrate lyase: PVT68_01835.
5) Acetyl-CoA + Glyoxylate <=> (S)-Malate. (S)-Malate + CoA <=> Acetyl-CoA + H2O + Glyoxylate (R00472, EC 2.3.3.9). Catalysed by malate synthase: PVT68_01845.
6) (S)-Malate <=> Oxaloacetate. (S)-Malate + NAD+ <=> Oxaloacetate + NADH + H+ (R00342, EC 1.1.1.37). Catalysed by malate dehydrogenase: PVT68_01695.

Leucine biosynthesis, 2-oxoisovalerate => 2-oxoisocaproate (module M00432, complete in this genome)
1) 3-Methyl-2-oxobutanoic acid + Acetyl-CoA <=> alpha-Isopropylmalate. alpha-Isopropylmalate + CoA <=> Acetyl-CoA + 3-Methyl-2-oxobutanoic acid + H2O (R01213, EC 2.3.3.13). Catalysed by 2-isopropylmalate synthase: PVT68_07680.
2) alpha-Isopropylmalate <=> (2R,3S)-3-Isopropylmalate. alpha-Isopropylmalate <=> 2-Isopropylmaleate + H2O (R03968, EC 4.2.1.33). Catalysed by 3-isopropylmalate/(R)-2-methylmalate dehydratase large subunit: leuC (PVT68_06000), leuC (PVT68_16170); 3-isopropylmalate/(R)-2-methylmalate dehydratase small subunit: leuD (PVT68_05995), leuD (PVT68_16175). Then: (2R,3S)-3-Isopropylmalate <=> 2-Isopropylmaleate + H2O (R04001, EC 4.2.1.33). Catalysed by 3-isopropylmalate/(R)-2-methylmalate dehydratase large subunit: leuC; 3-isopropylmalate/(R)-2-methylmalate dehydratase small subunit: leuD.
3) (2R,3S)-3-Isopropylmalate => 4-Methyl-2-oxopentanoate. (2R,3S)-3-Isopropylmalate + NAD+ <=> (2S)-2-Isopropyl-3-oxosuccinate + NADH + H+ (R04426, EC 1.1.1.85). Catalysed by 3-isopropylmalate dehydrogenase: leuB (PVT68_05990). Then: 4-Methyl-2-oxopentanoate + CO2 <=> (2S)-2-Isopropyl-3-oxosuccinate (R01652). Non-enzymatic.

dTDP-L-Rha biosynthesis, Glc-1P => dTDP-L-Rha (module M00793, complete in this genome)
1) D-Glucose 1-phosphate <=> dTDP-glucose. dTTP + D-Glucose 1-phosphate <=> Diphosphate + dTDP-glucose (R02328, EC 2.7.7.24). Catalysed by glucose-1-phosphate thymidylyltransferase: rfbA (PVT68_03125).
2) dTDP-glucose <=> dTDP-4-oxo-6-deoxy-D-glucose. dTDP-glucose <=> dTDP-4-oxo-6-deoxy-D-glucose + H2O (R06513, EC 4.2.1.46). Catalysed by dTDP-glucose 4,6-dehydratase: rfbB (PVT68_03110).
3) dTDP-4-oxo-6-deoxy-D-glucose <=> dTDP-4-dehydro-beta-L-rhamnose (R06514, EC 5.1.3.13). Catalysed by dTDP-4-dehydrorhamnose 3,5-epimerase: rfbC (PVT68_03120).
4) dTDP-4-dehydro-beta-L-rhamnose <=> dTDP-L-rhamnose. dTDP-L-rhamnose + NADP+ <=> dTDP-4-dehydro-beta-L-rhamnose + NADPH + H+ (R02777, EC 1.1.1.133). Catalysed by dTDP-4-dehydrorhamnose reductase: rfbD (PVT68_03115), PVT68_07960.

Cysteine biosynthesis, serine => cysteine (module M00021, complete in this genome)
1) L-Serine <=> O-Acetyl-L-serine. L-Serine + Acetyl-CoA <=> O-Acetyl-L-serine + CoA (R00586, EC 2.3.1.30). Catalysed by serine O-acetyltransferase: cysE (PVT68_06860), cysE (PVT68_12925).
2) O-Acetyl-L-serine + Hydrogen sulfide <=> L-Cysteine. O-Acetyl-L-serine + Hydrogen sulfide <=> L-Cysteine + Acetate (R00897, EC 2.5.1.47). Catalysed by cysteine synthase: cysK (PVT68_12460).

Riboflavin biosynthesis, plants and bacteria, GTP => riboflavin/FMN/FAD (module M00125, partly present)
1) GTP <=> 2,5-Diamino-6-(5-phospho-D-ribosylamino)pyrimidin-4(3H)-one. GTP + 4 H2O <=> Formate + 2,5-Diamino-6-(5-phospho-D-ribosylamino)pyrimidin-4(3H)-one + 2 Orthophosphate (R00425, EC 3.5.4.25). Catalysed by GTP cyclohydrolase II: ribA (PVT68_15200); 3,4-dihydroxy 2-butanone 4-phosphate synthase / GTP cyclohydrolase II: ribBA (PVT68_15170).
2) 2,5-Diamino-6-(5-phospho-D-ribosylamino)pyrimidin-4(3H)-one <=> 5-Amino-6-(5'-phosphoribosylamino)uracil. 2,5-Diamino-6-(5-phospho-D-ribosylamino)pyrimidin-4(3H)-one + H2O <=> 5-Amino-6-(5'-phosphoribosylamino)uracil + Ammonia (R03459, EC 3.5.4.26). Catalysed by diaminohydroxyphosphoribosylaminopyrimidine deaminase / 5-amino-6-(5-phosphoribosylamino)uracil reductase: ribD (PVT68_15160).
3) 5-Amino-6-(5'-phosphoribosylamino)uracil <=> 5-Amino-6-(5'-phospho-D-ribitylamino)uracil. 5-Amino-6-(5'-phospho-D-ribitylamino)uracil + NADP+ <=> 5-Amino-6-(5'-phosphoribosylamino)uracil + NADPH + H+ (R03458, EC 1.1.1.193). Catalysed by diaminohydroxyphosphoribosylaminopyrimidine deaminase / 5-amino-6-(5-phosphoribosylamino)uracil reductase: ribD.
4) 5-Amino-6-(5'-phospho-D-ribitylamino)uracil <=> 5-Amino-6-(1-D-ribitylamino)uracil. Reaction R07280. No gene is listed for this step.
5) New starting compound: D-Ribulose 5-phosphate <=> L-3,4-Dihydroxybutan-2-one 4-phosphate. D-Ribulose 5-phosphate <=> L-3,4-Dihydroxybutan-2-one 4-phosphate + Formate (R07281, EC 4.1.99.12). Catalysed by 3,4-dihydroxy 2-butanone 4-phosphate synthase / GTP cyclohydrolase II: ribBA.
6) 5-Amino-6-(1-D-ribitylamino)uracil + L-3,4-Dihydroxybutan-2-one 4-phosphate <=> 6,7-Dimethyl-8-(D-ribityl)lumazine. 5-Amino-6-(1-D-ribitylamino)uracil + L-3,4-Dihydroxybutan-2-one 4-phosphate <=> 6,7-Dimethyl-8-(D-ribityl)lumazine + 2 H2O + Orthophosphate (R04457, EC 2.5.1.78). Catalysed by 6,7-dimethyl-8-ribityllumazine synthase: ribE (PVT68_15175).
7) 6,7-Dimethyl-8-(D-ribityl)lumazine <=> Riboflavin. 2 6,7-Dimethyl-8-(D-ribityl)lumazine <=> Riboflavin + 5-Amino-6-(1-D-ribitylamino)uracil (R00066, EC 2.5.1.9). Catalysed by riboflavin synthase: PVT68_15165.
8) Riboflavin <=> FMN. ATP + Riboflavin <=> ADP + FMN (R00549, EC 2.7.1.26). Catalysed by riboflavin kinase / FMN adenylyltransferase: ribF (PVT68_07875).
9) FMN <=> FAD. ATP + FMN <=> Diphosphate + FAD (R00161, EC 2.7.7.2). Catalysed by riboflavin kinase / FMN adenylyltransferase: ribF.

C5 isoprenoid biosynthesis, non-mevalonate pathway (module M00096, partly present)
1) D-Glyceraldehyde 3-phosphate + Pyruvate <=> 1-Deoxy-D-xylulose 5-phosphate. Pyruvate + D-Glyceraldehyde 3-phosphate <=> 1-Deoxy-D-xylulose 5-phosphate + CO2 (R05636, EC 2.2.1.7). Catalysed by 1-deoxy-D-xylulose-5-phosphate synthase: dxs (PVT68_15220).
2) 1-Deoxy-D-xylulose 5-phosphate <=> 2-C-Methyl-D-erythritol 4-phosphate. 2-C-Methyl-D-erythritol 4-phosphate + NADP+ <=> 1-Deoxy-D-xylulose 5-phosphate + NADPH + H+ (R05688, EC 1.1.1.267). Catalysed by 1-deoxy-D-xylulose-5-phosphate reductoisomerase: ispC (PVT68_17730).
3) 2-C-Methyl-D-erythritol 4-phosphate <=> 4-(Cytidine 5'-diphospho)-2-C-methyl-D-erythritol. 2-C-Methyl-D-erythritol 4-phosphate + CTP <=> 4-(Cytidine 5'-diphospho)-2-C-methyl-D-erythritol + Diphosphate (R05633, EC 2.7.7.60). Catalysed by 2-C-methyl-D-erythritol 4-phosphate cytidylyltransferase: ispD (PVT68_04825).
4) 4-(Cytidine 5'-diphospho)-2-C-methyl-D-erythritol <=> 2-Phospho-4-(cytidine 5'-diphospho)-2-C-methyl-D-erythritol. 4-(Cytidine 5'-diphospho)-2-C-methyl-D-erythritol + ATP <=> 2-Phospho-4-(cytidine 5'-diphospho)-2-C-methyl-D-erythritol + ADP (R05634, EC 2.7.1.148). Catalysed by 4-diphosphocytidyl-2-C-methyl-D-erythritol kinase: ispE (PVT68_16985).
5) 2-Phospho-4-(cytidine 5'-diphospho)-2-C-methyl-D-erythritol <=> 2-C-Methyl-D-erythritol 2,4-cyclodiphosphate. 2-Phospho-4-(cytidine 5'-diphospho)-2-C-methyl-D-erythritol <=> 2-C-Methyl-D-erythritol 2,4-cyclodiphosphate + CMP (R05637, EC 4.6.1.12). Catalysed by 2-C-methyl-D-erythritol 2,4-cyclodiphosphate synthase: ispF (PVT68_04820).
6) 2-C-Methyl-D-erythritol 2,4-cyclodiphosphate <=> 1-Hydroxy-2-methyl-2-butenyl 4-diphosphate. 2-C-Methyl-D-erythritol 2,4-cyclodiphosphate + 2 Reduced ferredoxin <=> 1-Hydroxy-2-methyl-2-butenyl 4-diphosphate + H2O + 2 Oxidized ferredoxin (R08689, EC 1.17.7.1). Catalysed by (E)-4-hydroxy-3-methylbut-2-enyl-diphosphate synthase: ispG (PVT68_06335). Alternatively: 1-Hydroxy-2-methyl-2-butenyl 4-diphosphate + H2O + Oxidized flavodoxin <=> 2-C-Methyl-D-erythritol 2,4-cyclodiphosphate + Reduced flavodoxin (R10859, EC 1.17.7.3). Catalysed by (E)-4-hydroxy-3-methylbut-2-enyl-diphosphate synthase: ispG.
7) 1-Hydroxy-2-methyl-2-butenyl 4-diphosphate <=> Isopentenyl diphosphate. 1-Hydroxy-2-methyl-2-butenyl 4-diphosphate + 2 Reduced ferredoxin + 2 H+ <=> Isopentenyl diphosphate + 2 Oxidized ferredoxin + H2O (R05884, EC 1.17.7.4). Catalysed by 4-hydroxy-3-methylbut-2-en-1-yl diphosphate reductase: ispH (PVT68_07855).
8) Isopentenyl diphosphate <=> Dimethylallyl diphosphate. Reaction R01123. No gene is listed for this step.

Lysine biosynthesis, DAP aminotransferase pathway, aspartate => lysine (module M00527, partly present)
1) L-Aspartate <=> 4-Phospho-L-aspartate. ATP + L-Aspartate <=> ADP + 4-Phospho-L-aspartate (R00480, EC 2.7.2.4). Catalysed by aspartate kinase: PVT68_15310, PVT68_17890.
2) 4-Phospho-L-aspartate <=> L-Aspartate 4-semialdehyde. L-Aspartate 4-semialdehyde + Orthophosphate + NADP+ <=> 4-Phospho-L-aspartate + NADPH + H+ (R02291, EC 1.2.1.11). Catalysed by aspartate-semialdehyde dehydrogenase: PVT68_05980, asd (PVT68_05985).
3) L-Aspartate 4-semialdehyde <=> (2S,4S)-4-Hydroxy-2,3,4,5-tetrahydrodipicolinate. L-Aspartate 4-semialdehyde + Pyruvate <=> (2S,4S)-4-Hydroxy-2,3,4,5-tetrahydrodipicolinate + H2O (R10147, EC 4.3.3.7). Catalysed by 4-hydroxy-tetrahydrodipicolinate synthase: dapA (PVT68_06965).
